One subsystem of AGORA2 Streptococcus pneumoniae Taiwan19F 14, a genome-scale metabolic model of Streptococcus pneumoniae Taiwan19F 14, version 2.01: 11 reactions and 1 gene.

1. adenosylcobyric acid synthase (glutamine-hydrolysing), EC 6.3.5.10
   Adenosyl cobyrinate diamide + 4 ATP + 4 L-glutamine + 4 H2O → adenosyl-cobyric acid + 4 ADP + 4 L-glutamate + 4 H+ + 4 phosphate  (cytosol)
   Genes: 487213.3.1575.peg

2. Cobinamide adenyltransferase, EC 2.5.1.17
   ATP + Cobinamide + H+ ⇌ Adenosyl cobinamide + triphosphate(5-)  (cytosol)

3. Adenosyl cobinamide kinase, EC 2.7.1.156
   Adenosyl cobinamide + ATP → Adenosyl cobinamide phosphate + ADP + H+  (cytosol)

4. Adenosyl cobinamide phosphate guanyltransferase, EC 2.7.1.156
   Adenosyl cobinamide phosphate + GTP + H+ → Adenosine-GDP-cobinamide + Diphosphate  (cytosol)

5. Adenosylcobalamin 5-phosphate synthase, EC 3.1.3.73
   Adenosine-GDP-cobinamide + N1-(alpha-D-ribosyl)-5,6-dimethylbenzimidazole → Adenosylcobalamin + GMP + H+  (cytosol)

6. Oxygen Independent coproporphyrinogen-III oxidase, EC 1.3.99.22
   2 S-Adenosyl-L-methionine + Coproporphyrinogen III → 2 CO2 + 2 5-Deoxyadenosine + 2 L-methionine + Protoporphyrinogen IX  (cytosol)

7. protoporphyrinogen oxidase (anaerobic), EC 1.3.3.4
   3 Fumarate + Protoporphyrinogen IX → Protoporphyrin + 3 Succinate  (cytosol)

8. alpha-ribazole 5-phosphate phosphatase, EC 3.1.3.-
   N1-(5-Phospho-alpha-D-ribosyl)-5,6-dimethylbenzimidazole + H2O → phosphate + N1-(alpha-D-ribosyl)-5,6-dimethylbenzimidazole  (cytosol)

9. uroporphyrinogen methyltransferase, EC 2.1.1.107
   2 S-Adenosyl-L-methionine + Uroporphyrinogen III → 2 S-Adenosyl-L-homocysteine + dihydrosirohydrochlorin + H+  (cytosol)

10. sirohydrochlorin dehydrogenase (NAD), EC 1.3.1.76, 2.1.1.107
   dihydrosirohydrochlorin + NAD+ → H+ + NADH + sirohydrochlorin  (cytosol)

11. sirohydrochlorin ferrochelatase, EC 2.1.1.107, 1.3.1.76, 4.99.1.4
   Fe2+ + sirohydrochlorin → 3 H+ + Siroheme  (cytosol)

Subsystem: Vitamin B12 metabolism